Inorganic Ion Transport and Metabolism in an organism or community that the file does not name
Subsystem of SRR9275493.asm1 (Gibbons-Lab/2021_microbiome_course_data), a genome-scale metabolic model of an organism or community that the file does not name. It holds 45 reactions and 37 genes.
The model file names no subsystems; reactions are grouped by the subsystem or pathway that their identifiers have in BiGG, VMH, KEGG or MetaCyc, so a group may be only a fragment of its pathway.

1. Calcium / sodium antiporter (1:1)
   Calcium [cytosol] + Sodium [periplasm] <-> Calcium [periplasm] + Sodium [cytosol]

2. Copper (Cu+2) ABC transporter (periplasm), EC 3.6.3.4
   ATP [cytosol] + Copper [cytosol] + H2O [cytosol] -> ADP [cytosol] + Copper [periplasm] + H+ [cytosol] + Phosphate [cytosol]
   Genes: k141_162_9 or k141_214_16

3. Iron (II) transport via ABC system (periplasm)
   ATP [cytosol] + Fe2+ [periplasm] + H2O [cytosol] -> ADP [cytosol] + Fe2+ [cytosol] + H+ [cytosol] + Phosphate [cytosol]
   Genes: k141_177_39 or k141_93_2

4. Iron (II) transport in via proton symport (periplasm)
   Fe2+ [periplasm] + H+ [periplasm] -> Fe2+ [cytosol] + H+ [cytosol]
   Genes: k141_162_172

5. Iron transport from ferric-dicitrate via ABC system (periplasm)
   ATP [cytosol] + Fe(III)dicitrate [periplasm] + H2O [cytosol] -> ADP [cytosol] + 2 Citrate [cytosol] + Iron (Fe3+) [cytosol] + H+ [cytosol] + Phosphate [cytosol]
   Genes: k141_142_14 or k141_86_7 or k141_89_9

6. Iron (III) transport via ABC system (periplasm to cytoplasm), EC 3.6.3.30
   ATP [cytosol] + Iron (Fe3+) [periplasm] + H2O [cytosol] -> ADP [cytosol] + Iron (Fe3+) [cytosol] + H+ [cytosol] + Phosphate [cytosol]
   Genes: k141_162_84

7. Fe-enterobactin transport via ABC system (periplasm), EC 3.6.3.34
   ATP [cytosol] + Fe-enterobactin [periplasm] + H2O [cytosol] -> ADP [cytosol] + Fe-enterobactin [cytosol] + H+ [cytosol] + Phosphate [cytosol]

8. Fe-enterobactin reduction (Fe(III)-unloading)
   FADH2 + 2 Fe-enterobactin -> 2 Enterochelin + FAD + 2 Fe2+ + 2 H+  (cytosol)

9. Enterochelin transport (secretion periplasm)
   Enterochelin [periplasm] + H+ [periplasm] -> Enterochelin [extracellular space] + H+ [cytosol]

10. Hydrogen sulfide oxidation
   Hydrogen sulfide + 2 O2 -> 2 H+ + Sulfate  (cytosol)
   Genes: none (spontaneous)

11. Mercury (Hg+2) ABC transporter (periplasm)
   ATP [cytosol] + H2O [cytosol] + Mercury charged 2 [cytosol] -> ADP [cytosol] + H+ [cytosol] + Mercury charged 2 [periplasm] + Phosphate [cytosol]
   Genes: k141_214_16

12. Potassium transport in via proton symport (periplasm)
   H+ [periplasm] + Potassium [periplasm] -> H+ [cytosol] + Potassium [cytosol]
   Genes: k141_3_13

13. Magnesium (Mg+2) ABC transporter (ubtake, periplasm), EC 3.6.3.2
   ATP [cytosol] + H2O [cytosol] + Magnesium [periplasm] -> ADP [cytosol] + H+ [cytosol] + Magnesium [cytosol] + Phosphate [cytosol]
   Genes: k141_113_1 or k141_48_65

14. Sodium proton antiporter (H:NA is 2) (periplasm)
   2 H+ [periplasm] + Sodium [cytosol] -> 2 H+ [cytosol] + Sodium [periplasm]
   Genes: k141_177_23

15. Ammonia reversible transport (periplasm)
   Ammonium [periplasm] <-> Ammonium [cytosol]
   Genes: k141_173_95 (can also be spontaneous)

16. O2 transport via diffusion (periplasm)
   O2 [periplasm] <-> O2 [cytosol]
   Genes: none (spontaneous)

17. Phosphate reversible transport via symport (periplasm)
   H+ [periplasm] + Phosphate [periplasm] -> H+ [cytosol] + Phosphate [cytosol]
   Genes: k141_177_62

18. Phosphate transport via ABC system (uptake, periplasm), EC 3.6.3.27
   ATP [cytosol] + H2O [cytosol] + Phosphate [periplasm] -> ADP [cytosol] + H+ [cytosol] + 2 Phosphate [cytosol]
   Genes: (k141_162_110 and k141_162_112) or (k141_162_110 and k141_162_111 and k141_162_112) or (k141_162_109 and k141_162_110 and k141_162_111 and k141_162_112)

19. Salmochelin S4 Fe III transport via ABC system periplasm
   ATP [cytosol] + H2O [cytosol] + Salmochelin-S4-Fe-III [periplasm] -> ADP [cytosol] + H+ [cytosol] + Phosphate [cytosol] + Salmochelin-S4-Fe-III [cytosol]

20. Salmochelin S4 Fe III reduction Fe III unloading
   FADH2 + 2 Salmochelin-S4-Fe-III -> FAD + 2 Fe2+ + 4 H+ + 2 Salmochelin-S4  (cytosol)

21. Salmochelin S4 transport secretion periplasm
   H+ [periplasm] + Salmochelin-S4 [periplasm] -> H+ [cytosol] + Salmochelin-S4 [extracellular space]

22. Selenite transport via diffusion, cytosol
   Selenite [extracellular space] <-> Selenite [cytosol]

23. Selenatenate transport via ABC system (periplasm)
   ATP [cytosol] + H2O [cytosol] + Selenate [periplasm] -> ADP [cytosol] + H+ [cytosol] + Phosphate [cytosol] + Selenate [cytosol]
   Genes: k141_162_84 or k141_187_142 or k141_93_2 or (k141_145_41 and k141_162_84)

24. SELt
   Selenate [extracellular space] <-> Selenate [cytosol]

25. Selenate transport via proton symport (periplasm)
   2 H+ [periplasm] + Selenate [periplasm] -> 2 H+ [cytosol] + Selenate [cytosol]
   Genes: k141_187_142

26. Selenite ABC transporter (periplasm)
   ATP [cytosol] + H2O [cytosol] + Selenite [periplasm] -> ADP [cytosol] + H+ [cytosol] + Phosphate [cytosol] + Selenite [cytosol]
   Genes: k141_187_142

27. Selenite transport via proton symport (periplasm)
   H+ [periplasm] + Selenite [periplasm] -> H+ [cytosol] + Selenite [cytosol]
   Genes: k141_187_142

28. Sulfate transport via ABC system (periplasm), EC 3.6.3.25
   ATP [cytosol] + H2O [cytosol] + Sulfate [periplasm] -> ADP [cytosol] + H+ [cytosol] + Phosphate [cytosol] + Sulfate [cytosol]
   Genes: k141_162_84 or k141_173_106 or k141_187_142 or (k141_145_41 and k141_162_84)

29. Thiosulfate transport via ABC system (periplasm), EC 3.6.3.25
   ATP [cytosol] + H2O [cytosol] + Thiosulfate [periplasm] -> ADP [cytosol] + H+ [cytosol] + Phosphate [cytosol] + Thiosulfate [cytosol]
   Genes: k141_162_84 or k141_187_142 or (k141_145_41 and k141_162_84)

30. Cadmium (Cd+2) ABC transporter (periplasm), EC 3.6.3.3, 3.6.3.46
   ATP [cytosol] + Cadmium [cytosol] + H2O [cytosol] -> ADP [cytosol] + Cadmium [periplasm] + H+ [cytosol] + Phosphate [cytosol]
   Genes: k141_162_9 or k141_214_16

31. Cadmium (+2) transport in via permease (no H+)
   Cadmium [periplasm] -> Cadmium [cytosol]

32. Cadmium (Cd+2) transport out via proton antiport (periplasm)
   Cadmium [cytosol] + H+ [periplasm] -> Cadmium [periplasm] + H+ [cytosol]
   Genes: k141_145_18

33. Chloride transport out via proton antiport (2:1) (periplasm)
   2 Chloride [cytosol] + H+ [periplasm] -> 2 Chloride [periplasm] + H+ [cytosol]
   Genes: k141_177_18 or k141_214_10

34. Chloride ion transport in via diffusion (periplasm)
   Chloride [periplasm] -> Chloride [cytosol]
   Genes: k141_214_10

35. Cobalt (Co+2) ABC transporter (periplasm)
   ATP [cytosol] + Co2+ [cytosol] + H2O [cytosol] -> ADP [cytosol] + Co2+ [periplasm] + H+ [cytosol] + Phosphate [cytosol]
   Genes: k141_214_16 or (k141_162_125 and k141_75_7)

36. Cobalt II transport via ABC system periplasm I
   ATP [cytosol] + Co2+ [periplasm] + H2O [cytosol] -> ADP [cytosol] + Co2+ [cytosol] + H+ [cytosol] + Phosphate [cytosol]
   Genes: k141_187_77 or k141_227_10 or (k141_162_125 and k141_75_7)

37. Cobalt (Co+2) transport out via proton antiport (periplasm)
   Co2+ [cytosol] + H+ [periplasm] -> Co2+ [periplasm] + H+ [cytosol]
   Genes: k141_145_18

38. Manganese (Mn+2) transport out via proton antiport (periplasm)
   H+ [periplasm] + Manganese [cytosol] -> H+ [cytosol] + Manganese [periplasm]
   Genes: k141_145_18

39. Manganese Mn2 transport via ABC system periplasm, EC 3.6.3.35
   ATP [cytosol] + H2O [cytosol] + Manganese [periplasm] -> ADP [cytosol] + H+ [cytosol] + Manganese [cytosol] + Phosphate [cytosol]
   Genes: k141_187_45 or k141_93_2 or (k141_93_1 and k141_93_2)

40. Nickle (Ni+2) ABC transporter (periplasm), EC 3.6.3.24
   ATP [cytosol] + H2O [cytosol] + Nickel [cytosol] -> ADP [cytosol] + H+ [cytosol] + Nickel [periplasm] + Phosphate [cytosol]
   Genes: k141_214_16

41. Nickel transport via ABC system (uptake, periplasm), EC 3.6.3.24
   ATP [cytosol] + H2O [cytosol] + Nickel [periplasm] -> ADP [cytosol] + H+ [cytosol] + Nickel [cytosol] + Phosphate [cytosol]
   Genes: k141_227_11 or k141_248_52 or k141_48_65 or (k141_162_125 and k141_75_7) or (k141_48_72 and k141_48_73) or (k141_177_82 and k141_187_167 and k141_48_72) or (k141_177_82 and k141_48_72 and k141_48_73)

42. Nickle (Ni+2) transport out via proton antiport (periplasm)
   H+ [periplasm] + Nickel [cytosol] -> H+ [cytosol] + Nickel [periplasm]
   Genes: k141_145_18

43. Zinc (Zn+2) ABC transporter, efflux (periplasm), EC 3.6.3.5
   ATP [cytosol] + H2O [cytosol] + Zinc [cytosol] -> ADP [cytosol] + H+ [cytosol] + Phosphate [cytosol] + Zinc [periplasm]
   Genes: k141_162_9 or k141_214_16

44. Zinc (Zn+2) transport via ABC system (periplasm), EC 3.6.3.5
   ATP [cytosol] + H2O [cytosol] + Zinc [periplasm] -> ADP [cytosol] + H+ [cytosol] + Phosphate [cytosol] + Zinc [cytosol]
   Genes: k141_142_14 or k141_86_7 or k141_89_9 or k141_93_2 or (k141_93_1 and k141_93_2)

45. Zinc (Zn+2) transport out via proton antiport (periplasm)
   H+ [periplasm] + Zinc [cytosol] -> H+ [cytosol] + Zinc [periplasm]
   Genes: k141_145_18